KBase model GCF_000145615.1: Amino sugar and nucleotide sugar metabolism
Organism: Thermoanaerobacterium thermosaccharolyticum DSM 571
11 reactions and 12 genes.
The model file names no subsystems; reactions are grouped by the subsystem or pathway that their identifiers have in BiGG, VMH, KEGG or MetaCyc, so a group may be only a fragment of its pathway.

reaction | equation | compartment | EC | gene rule | PMID
rxn01484_c0: N-Acetyl-D-glucosamine-6-phosphate amidohydrolase | H2O + N-Acetyl-D-glucosamine 6-phosphate <=> Acetate + D-Glucosamine phosphate | cytosol | 3.5.1.25 | nagA | -
rxn00552_c0: D-glucosamine-6-phosphate aminohydrolase (ketol isomerizing) | H2O + D-Glucosamine phosphate => NH3 + D-fructose-6-phosphate | cytosol | 3.5.99.6 | nagB | -
rxn01485_c0: D-Glucosamine 1-phosphate 1,6-phosphomutase | D-Glucosamine1-phosphate <=> D-Glucosamine phosphate | cytosol | 5.4.2.10 | glmM and TTHE_RS05035 | -
rxn02285_c0: UDP-N-acetylmuramate:NADP+ oxidoreductase | NADP + UDP-MurNAc <=> NADPH + H+ + UDP-N-acetylglucosamine enolpyruvate | cytosol | 1.1.1.158, 1.3.1.98 | murB | -
rxn00461_c0: Phosphoenolpyruvate:UDP-N-acetyl-D-glucosamine 1-carboxyvinyl-transferase | UDP-N-acetylglucosamine + Phosphoenolpyruvate <=> Phosphate + UDP-N-acetylglucosamine enolpyruvate | cytosol | 2.5.1.7 | murA and murA and TTHE_RS13270 | -
rxn03638_c0: Acetyl-CoA:D-glucosamine-1-phosphate N-acetyltransferase | Acetyl-CoA + D-Glucosamine1-phosphate => CoA + H+ + N-Acetyl-D-glucosamine1-phosphate | cytosol | 2.3.1.157 | glmU | -
rxn00293_c0: UTP:N-acetyl-alpha-D-glucosamine-1-phosphate uridylyltransferase | UTP + N-Acetyl-D-glucosamine1-phosphate <=> PPi + UDP-N-acetylglucosamine | cytosol | 2.7.7.23 | glmU | -
rxn00292_c0: UDP-N-acetyl-D-glucosamine 2-epimerase | H2O + UDP-N-acetylglucosamine => UDP + N-Acetyl-D-mannosamine | cytosol | 3.2.1.183, 5.1.3.14 | wecB | -
rxn00897_c0: N-acetyl-D-glucosamine 2-epimerase | N-Acetyl-D-glucosamine <=> N-Acetyl-D-mannosamine | cytosol | 2.7.1.59, 5.1.3.8 | TTHE_RS09610 | -
rxn00295_c0: UDP-N-acetyl-D-glucosamine 4-epimerase | UDP-N-acetylglucosamine <=> UDP-N-acetyl-D-galactosamine | cytosol | 5.1.3.2, 5.1.3.7 | galE and TTHE_RS04590 | -
rxn00297_c0: UDP-N-acetyl-D-glucosamine 2-epimerase | UDP-N-acetylglucosamine <=> UDP-N-acetyl-D-mannosamine | cytosol | 5.1.3.14 | wecB | -

Genes: wecB, galE, TTHE_RS04590, nagA, nagB, murB, murA, TTHE_RS13270, glmU, TTHE_RS09610, glmM, TTHE_RS05035